One subsystem of carveme_model (segrelab/GEM-hot1a3), a genome-scale metabolic model of an organism or community that the file does not name: 4 reactions and 2 genes.
The model file names no subsystems; reactions are grouped by the subsystem or pathway that their identifiers have in BiGG, VMH, KEGG or MetaCyc, so a group may be only a fragment of its pathway.

- L-Alanine <=> D-Alanine in the cytosol. Alanine racemase (EC 5.1.1.1), no gene assigned.
- L-Asparagine + H2O => L-Aspartate + Ammonium in the cytosol. L-asparaginase (EC 3.5.1.1, 3.5.1.38, 3.5.5.4), encoded by WP_061485799.1.
- L-Aspartate + ATP + L-Glutamine + H2O => AMP + L-Asparagine + L-Glutamate + H+ + Diphosphate in the cytosol. Asparagine synthase (glutamine-hydrolysing) (EC 6.3.5.4), encoded by WP_014948790.1.
- 2-Oxoglutarate + L-Aspartate <=> L-Glutamate + Oxaloacetate in the cytosol. Aspartate transaminase (EC 2.6.1.1), no gene assigned.

Genes: WP_061485799.1, WP_014948790.1

Subsystem: Alanine and Aspartate Metabolism